A KEGG organism pathway
Organism: Streptococcus pyogenes MGAS1882 (serotype M59) (Prokaryotes > Bacteria > Bacilli > Streptococcus)
Genes are placed on KEGG's reference pathway by orthology. The organism may not use every step.
Only part of this genome's gene assignments is listed here.

## Reactions
Glycine <=> L-Serine. 5,10-Methylenetetrahydrofolate + Glycine + H2O <=> Tetrahydrofolate + L-Serine (R00945, EC 2.1.2.1). Catalysed by glycine hydroxymethyltransferase: glyA (MGAS1882_0862).
L-Serine => Pyruvate. L-Serine <=> Pyruvate + Ammonia (R00220, EC 4.3.1.17). Catalysed by L-serine dehydratase: sdhB (MGAS1882_1764), sdhA (MGAS1882_1765).
Dihydrolipoylprotein => Lipoylprotein. Dihydrolipoylprotein + NAD+ <=> Lipoylprotein + NADH + H+ (R03815, EC 1.8.1.4). Catalysed by dihydrolipoyl dehydrogenase: acoL (MGAS1882_0778).
D-Glycerate => 2-Phospho-D-glycerate. D-Glycerate + ATP <=> 2-Phospho-D-glycerate + ADP (R08572, EC 2.7.1.165). Catalysed by glycerate 2-kinase: glxK (MGAS1882_1531).
2-Phospho-D-glycerate <=> 3-Phospho-D-glycerate (R01518, EC 5.4.2.11). Catalysed by 2,3-bisphosphoglycerate-dependent phosphoglycerate mutase: gpmA (MGAS1882_1098).

This pathway is Glycine, serine and threonine metabolism - Streptococcus pyogenes MGAS1882 (serotype M59).
KEGG pathway stx00260
Class: Metabolism > Amino acid metabolism
